Ubiquinone synthesis in Homo sapiens
Subsystem of blankName (saracardoso/Metabolic_Models), a genome-scale metabolic model of Homo sapiens. It holds 10 reactions and 3 genes.

1. 3- (4-Hydroxyphenyl-)Lactate Formation
   4-hydroxyphenylpyruvate + H+ + NADH → NAD+ + 4-hydroxyphenyllactate  (mitochondria)
   Evidence: PMID 11583838, 12232327
   MetaNetX MNXR94842

2. 4-Hydroxycinnamate Formation
   4-hydroxyphenyllactate → H2O + 4-coumarate  (mitochondria)
   Evidence: PMID 11583838, 12232327
   MetaNetX MNXR104661

3. P-Coumaroyl Coenzyme A Formation, EC 6.2.1.12
   ATP + CoA + 4-coumarate → AMP + PPi + 4-coumaroyl-CoA  (mitochondria)
   Evidence: PMID 11583838, 12232327
   MetaNetX MNXR94998

4. 4-Hydroxybenzoyl Coenzyme A Formation
   CoA + H2O + NAD+ + 4-coumaroyl-CoA → acetyl-CoA + H+ + NADH + 4-hydroxybenzoyl-CoA  (mitochondria)
   Evidence: PMID 11583838, 12232327
   MetaNetX MNXR95010

5. 4-Hydroxybenzoate Formation
   H2O + 4-hydroxybenzoyl-CoA → 4-hydroxybenzoate + CoA + H+  (mitochondria)
   Evidence: PMID 11583838, 12232327
   Rhea 11949, 11948; MetaNetX MNXR95011

6. Hydroxylation of 3-Decaprenyl-4-Hydroxybenzoate (NADH)
   3-decaprenyl-4-hydroxybenzoate + H+ + NADH + O2 → 3,4-dihydroxy-5-all-trans-decaprenylbenzoate + H2O + NAD+  (mitochondria)
   Evidence: PMID 11051212
   MetaNetX MNXR94864

7. Ubiquinone Biosynthesis Monooxgenase Coq6
   2-methoxy-6-(all-trans-decaprenyl)phenol + O2 → H2O + 2-Decaprenyl-6-Methoxy-1,4-Benzoquinone  (mitochondria)
   Genes: COQ6
   Evidence: PMID 11051212, 1965190, 7380842
   MetaNetX MNXR96852

8. Ubiquinone Biosynthesis Methyltransferase Coq5
   SAM + 2-Decaprenyl-6-Methoxy-1,4-Benzoquinone → H+ + SAH + 2-Decaprenyl-6-Methoxy-3-Methyl-1,4-Benzoquinone  (mitochondria)
   Evidence: PMID 10777520, 1965190, 7380842
   MetaNetX MNXR96851

9. Ubiquinone Biosynthesis Coq7, EC 3.1.1.1
   H+ + NADPH + O2 + 2-Decaprenyl-6-Methoxy-3-Methyl-1,4-Benzoquinone → H2O + NADP+ + 2-Decaprenyl-5-Hydroxy-6-Methoxy-3-Methyl-1,4-Benzoquinone  (mitochondria)
   Genes: COQ7
   Evidence: PMID 11051212, 1965190, 7380842
   MetaNetX MNXR96853

10. Methyltransferase Coq3
   SAM + 2-Decaprenyl-5-Hydroxy-6-Methoxy-3-Methyl-1,4-Benzoquinone → H+ + SAH + ubiquinone  (mitochondria)
   Genes: COQ3
   Evidence: PMID 10777520, 11051212, 1965190, 7380842
   MetaNetX MNXR96850